AGORA2 Staphylococcus aureus M1142: Exchange/demand reaction
Organism: Staphylococcus aureus M1142
177 reactions and 111 genes.

reaction | equation | compartment | EC | gene rule | PMID
DM_atp_c_: Demand for ATP, Cytosolic | ATP + H2O → ADP + H+ + phosphate | cytosol | - | - | -
dreplication: DNA replication | → DNA replication | cytosol | - | WW9_RS07450 and WW9_RS09555 and WW9_RS08645 and WW9_RS14685 and WW9_RS16885 and unknown gene and WW9_RS07365 and WW9_RS07260 and WW9_RS09645 and WW9_RS07970 and WW9_RS10790 and WW9_RS14690 and WW9_RS08640 and WW9_RS14710 and WW9_RS14705 and WW9_RS08535 and (WW9_RS11645 or WW9_RS16430) and WW9_RS10785 and WW9_RS09085 and WW9_RS08965 and WW9_RS16850 and unknown gene and WW9_RS07975 | -
pbiosynthesis: Protein biosynthesis | → Protein biosynthesis | cytosol | - | unknown gene and WW9_RS09310 and WW9_RS07565 and WW9_RS14680 and WW9_RS09920 and WW9_RS06545 and WW9_RS09535 and WW9_RS09725 and WW9_RS10770 and WW9_RS07165 and WW9_RS07480 and WW9_RS06890 and WW9_RS17010 and WW9_RS12240 and WW9_RS05905 and WW9_RS12365 and WW9_RS12400 and (WW9_RS17250 or WW9_RS08910 or WW9_RS07880) and WW9_RS12345 and WW9_RS07385 and WW9_RS12355 and WW9_RS09390 and WW9_RS08445 and WW9_RS14755 and WW9_RS09460 and unknown gene and WW9_RS06885 and WW9_RS16425 and WW9_RS14725 and WW9_RS12315 and WW9_RS07400 and WW9_RS10765 and WW9_RS04055 and WW9_RS04145 and WW9_RS09530 and WW9_RS09550 and WW9_RS12320 and WW9_RS12340 and WW9_RS12305 and WW9_RS12235 and WW9_RS12285 and WW9_RS04110 and WW9_RS09080 and WW9_RS12405 and WW9_RS12380 and WW9_RS12350 and WW9_RS04065 and WW9_RS07275 and WW9_RS09245 and WW9_RS11760 and WW9_RS12310 and WW9_RS12330 and WW9_RS12360 and WW9_RS12390 and WW9_RS07315 and WW9_RS09305 and WW9_RS04140 and WW9_RS12375 and WW9_RS04455 and WW9_RS12370 and (WW9_RS12335 or WW9_RS07885) and WW9_RS12395 and WW9_RS16435 and WW9_RS12265 and WW9_RS12275 and unknown gene and WW9_RS09380 and WW9_RS09775 and WW9_RS04115 and (WW9_RS0103975 or WW9_RS17050) and WW9_RS12280 and WW9_RS12385 and WW9_RS16915 and WW9_RS10760 and WW9_RS09030 and WW9_RS04105 and WW9_RS12325 | -
rtranscription: RNA transcription | → RNA transcription | cytosol | - | unknown gene and WW9_RS08460 and WW9_RS14675 and WW9_RS12270 and WW9_RS14785 and WW9_RS07395 and unknown gene and WW9_RS07360 and WW9_RS08960 and WW9_RS04125 and WW9_RS07530 and WW9_RS04130 and WW9_RS14780 | -
Boundary reactions, cytosol, leaves the system: 4-Hydroxy-benzyl alcohol; 5-deoxyribose; 5-Methylthio-D-ribose; S-Adenosyl-4-methylthio-2-oxobutanoate; Hydroquinone; Sodium; Biotin; 5-Deoxyadenosine; teichuronic acid (GlcA + GalNac, 45 repeating unit).
Boundary reactions, cytosol, both ways: 4,5-dihydroxy-2,3-pentanedione; Produced biomass; Peptidoglycan polymer (n-1 subunits); Sulfur.
Boundary reactions, extracellular space, both ways: 2-Oxobutanoate; 5-Aminosalicylic Acid (Mesalamine); Acetate; N-Acetyl-5-Aminosalicylic Acid; Acetaldehyde; N-acetyl-D-glucosamine; N-Acetylisoniazid; N-acetylneuraminate; (R)-Acetoin; Adenine; Adenosine; Adenosylcobalamin; 2-Oxoglutarate; D-alanine; L-alanine; L-alanyl-L-aspartate; L-alanyl-L-glutamine; L-alanyl-L-glutamate; L-alanylglycine; L-alanyl-L-histidine; L-alanyl-L-leucine; L-alanyl-L-threonine; L-arabinose; Arbutin; L-arginine; Arsenobetaine; arsenite; arsenate; L-aspartate; Biotin; benzoate; Benzamide; calcium(2+); Cob(I)alamin; Cadmium; L-cysteinylglycine; Choline; Choline sulfate; Citrate; Chloride; Carbon dioxide; Co2+; L-Carnitine; crotonobetaine; Cu2+; L-cysteine; Cytidine; 2-deoxyadenosine; Deoxycytidine; Gemcitabine; 2,2-Difluorodeoxyuridine; Deoxyguanosine; Diacetyl; Deoxyinosine; 2-deoxy-D-ribose; Deoxyuridine; Ethanol; formaldehyde; Fe2+; Fe3+; Ferrichrome; Folate; Formate; D-Fructose; L-Fucose 1-phosphate; D-Glucose 6-phosphate; D-Galactose; galactitol; D-Glucosamine; gamma-butyrobetaine; D-glucose; D-gluconate; L-glutamine; L-glutamate; Glycine; Glycyl-L-asparagine; Glycyl-L-aspartate; glycine betaine; Glycerol; Glycerol 3-phosphate; Gly-Cys; Glycyl-L-glutamine; Glycyl-L-glutamate; Glycylleucine; Glycyl-L-methionine; Glycylphenylalanine; Glycylproline; Glycyl-L-tyrosine; proton; Water; Hydrogen sulfide; Hg2+; L-histidine; L-isoleucine; Inosine; Isoniazid; potassium; D-lactate; L-lactate; Lactose; L-leucine; L-lysine; L-malate; Maltose; Maltohexaose; maltotriose; D-Mannose; D-Mannose 6-phosphate; methanol; D-Methionine; L-methionine; L-methionyl-L-alanine; L-methionine-R-sulfoxide; L-Methionine Sulfoxide; magnesium; Mn2+; D-Mannitol; Menaquinone 7; Menaquinone 8; Sodium; Nicotinate; Nicotinamide; Ammonium; nickel; Nitrite; Nitrate; O2; Ornithine; Lead; Protoheme; hydrogenphosphate; Pimelate; (R)-Pantothenate; Diphosphate; L-proline; Putrescine; R406; R788 (Fostamatinib); D-ribose; Riboflavin; Salicin; D-glucitol; D-serine; L-serine; Siroheme; sulfate; Spermidine; Succinate; Sucrose; Thiamin.
Boundary reactions, extracellular space, both ways: Thymidine; trimethylamine; Trimethylamine N-oxide; Trehalose; uracil; Urea; Uridine; L-valine; Xanthine; Zinc.